AGORA2 Escherichia coli 180600: Arginine and proline metabolism
Organism: Escherichia coli 180600
44 reactions and 65 genes.

- 1-Pyrroline-4-hydroxy-2-carboxylate + H2O + H+ ⇌ 2,5-Dioxopentanoate + Ammonium in the cytosol. 1-Pyrroline-4-hydroxy-2-carboxylate aminohydrolase (decyclizing) (EC 3.5.4.22), encoded by EC180600_RS03810.
- 5-Deoxyadenosine + H2O → 5-deoxyribose + Adenine in the cytosol. 5-deoxyadenosine nuclosidase, no gene assigned.
- trans-Aconitate + S-Adenosyl-L-methionine → E-3-carboxy-2-pentenedioate 6-methyl ester + S-Adenosyl-L-homocysteine in the cytosol. Trans-aconitate methyltransferase (EC 2.1.1.144), encoded by EC180600_RS09825 or WP_001740426.1.
- S-Adenosyl-L-methionine + [Myeline basic protein] L-arginine ⇌ S-Adenosyl-L-homocysteine + H+ + [Myeline basic protein] N(omega)-methyl-L-arginine in the cytosol. S-Adenosyl-L-methionine:[myelin-basic-protein]-arginine N-omega methyltransferase, encoded by WP_000096053.1.
- N(2)-acetyl-L-ornithine + 2-Oxoglutarate ⇌ 2-acetamido-5-oxopentanoate + L-glutamate in the cytosol. acetylornithine transaminase (EC 2.6.1.11), encoded by 1116105.3.4558_7.peg.
- ATP + L-glutamate → ADP + L-Glutamate 5-phosphate in the cytosol. glutamate 5-kinase (EC 2.7.2.11), encoded by 1116105.3.603.peg.
- L-Glutamate 5-phosphate + H+ + NADPH ⇌ L-Glutamate 5-semialdehyde + NADP+ + phosphate in the cytosol. Glutamate-5-semialdehyde dehydrogenase, reversible (EC 1.2.1.41), encoded by 1116105.3.604.peg.
- N(2)-acetyl-L-ornithine + L-glutamate ⇌ N-acetyl-L-glutamate(2-) + Ornithine in the cytosol. ornithine transacetylase (EC 2.3.1.35), encoded by 1116105.3.4557_17.peg.
- N-acetyl-L-glutamate(2-) + ATP → N-acetyl-L-gamma-glutamyl phosphate(3-) + ADP in the cytosol. acetylglutamate kinase (EC 2.7.2.8), encoded by (EC180600_RS23155 or WP_001295507.1) or (EC180600_RS23155 or WP_001295507.1).
- 4-Aminobutanoate + L-arginine ⇌ 4-Guanidinobutanoate + Ornithine in the cytosol. L-Arginine:glycine amidinotransferase, encoded by WP_000130189.1 or EC180600_RS06065 or EC180600_RS23095 or EC180600_RS14775 or EC180600_RS01875.
- 4-Guanidinobutanoate + H2O ⇌ 4-Aminobutanoate + Urea in the cytosol. 4-Guanidinobutanoate amidinohydrolase, encoded by EC180600_RS03440 or WP_001299008.1.
- S-Adenosyl-L-methionine + H+ → S-Adenosylmethioninamine + CO2 in the cytosol. Adenosylmethionine Decarboxylase (EC 4.1.1.50), encoded by EC180600_RS02470.
- Allophanate + H2O + 3 H+ → 2 CO2 + 2 Ammonium in the cytosol. allophanate hydrolase (EC 3.5.1.54), encoded by EC180600_RS05205 and EC180600_RS05210.
- 4-Guanidinobutanamide + H2O → 4-Guanidinobutanoate + Ammonium in the cytosol. amidase (EC 3.5.1.4), encoded by EC180600_RS03005.
- H2O + 2-Phenylacetamide → Ammonium + phenylacetate in the cytosol. amidase (EC 3.5.1.4), encoded by EC180600_RS03005.
- Acetamide + H2O → Acetate + Ammonium in the cytosol. amidase (EC 3.5.1.4), encoded by EC180600_RS03005.
- Acrylamide + H2O → acrylate + Ammonium in the cytosol. amidase (EC 3.5.1.4), encoded by EC180600_RS03005.
- L-arginine + H+ → agmatinium(2+) + CO2 in the cytosol. arginine decarboxylase (EC 4.1.1.19), encoded by EC180600_RS24000 or EC180600_RS17860 or (WP_001295380.1 or WP_000978647.1).
- agmatinium(2+) + H2O → Putrescine + Urea in the cytosol. agmatinase (EC 3.5.3.11), encoded by WP_000105566.1 or EC180600_RS17850.
- Putrescine + Spermidine ⇌ trimethylenediaminium + Homospermidine in the cytosol. Spermidine:putrescine 4-aminobutyltransferase, encoded by EC180600_RS23050 or WP_001740838.1.
- 2 Putrescine ⇌ Homospermidine + Ammonium in the cytosol. Putrescine:putrescine 4-aminobutyltransferase (ammonia-forming), encoded by WP_001740838.1 or EC180600_RS23050.
- 2-Oxoglutarate + Putrescine → 4-Aminobutanal + L-glutamate in the cytosol. Putrescine Transaminase (EC 2.6.1.29), encoded by EC180600_RS18670 or WP_001583688.1.
- L-arginine ⇌ D-arginine in the cytosol. Arginine racemase, encoded by EC180600_RS22525 or EC180600_RS14135.
- L-arginine + Succinyl-CoA → CoA + H+ + N2-Succinyl-L-arginine in the cytosol. Arginine succinyltransferase (EC 2.3.1.109), encoded by WP_001362692.1 or EC180600_RS11030.
- 2 H2O + 2 H+ + N2-Succinyl-L-arginine → CO2 + 2 Ammonium + N2-Succinyl-L-ornithine in the cytosol. Succinylarginine dihydrolase (EC 2.6.1.69), encoded by WP_001740468.1 or EC180600_RS11020.
- 2-Oxoglutarate + N2-Succinyl-L-ornithine → L-glutamate + N2-Succinyl-L-glutamate 5-semialdehyde in the cytosol. Succinylornithine transaminase (EC 2.6.1.81), encoded by EC180600_RS11035.
- H2O + NAD+ + N2-Succinyl-L-glutamate 5-semialdehyde → 2 H+ + NADH + N2-Succinyl-L-glutamate in the cytosol. Succinylglutamic semialdehyde dehydrogenase (EC 1.2.1.71), encoded by EC180600_RS11025.
- H2O + N2-Succinyl-L-glutamate → L-glutamate + Succinate in the cytosol. Succinylglutamate desuccinylase (EC 3.5.1.96), encoded by (WP_001581059.1 or EC180600_RS11015) or (EC180600_RS11015 or WP_001581059.1).
- ATP + CO2 + Ammonium → ADP + Carbamoyl phosphate + 2 H+ in the cytosol. Carbamate kinase, encoded by EC180600_RS03375 or WP_001361001.1 or WP_001487008.1 or EC180600_RS04315.
- N(2)-acetyl-L-ornithine + Carbamoyl phosphate → N-Acetyl-L-citrulline + phosphate in the cytosol. N-acetylornithine carbamoyltransferase (EC 2.1.3.9), encoded by EC180600_RS17840 or EC180600_RS14780 or WP_000087298.1 or WP_000098614.1.
- creatinine + H2O + H+ ⇌ N-Methylhydantoin + Ammonium in the cytosol. Creatinine iminohydrolase, encoded by WP_001362070.1 or EC180600_RS08710.
- 2-Oxoglutarate + erythro-4-hydroxy-L-glutamate(1-) → 4-hydroxy-2-oxoglutarate(2-) + L-glutamate in the cytosol. L-Erythro-4-Hydroxyglutamate:2-Oxoglutarate Aminotransferase (EC 2.6.1.1), encoded by EC180600_RS06590 or WP_000462687.1.
- 4-hydroxy-2-oxoglutarate(2-) ⇌ glyoxylate + Pyruvate in the cytosol. 2-dehydro-3-deoxy-phosphogluconate aldolase (EC 4.1.2.14), encoded by (EC180600_RS11595 and EC180600_RS11595) or EC180600_RS11595.
- gamma-glutamyl-gamma-butyraldehyde + H2O + NADP+ ⇌ gamma-glutamyl-gamma aminobutyric acid + 2 H+ + NADPH in the cytosol. gamma-glutamyl-gamma aminobutyric acid dehydrogenase (EC 1.2.1.-), encoded by EC180600_RS08845 or (EC180600_RS20250 or WP_000799956.1 or WP_001363239.1).
- gamma-glutamyl-gamma-butyraldehyde + H2O + NAD+ ⇌ gamma-glutamyl-gamma aminobutyric acid + 2 H+ + NADH in the cytosol. Gamma-glutamyl-gamma aminobutyric acid dehydrogenase, NAD (EC 1.2.1.-), encoded by EC180600_RS08845 or (WP_000799956.1 or WP_001363239.1 or EC180600_RS20250).
- 5-Methylthioadenosine + H2O → 5-Methylthio-D-ribose + Adenine in the cytosol. methylthioadenosine nucleosidase (EC 3.2.2.16), encoded by EC180600_RS02670 and EC180600_RS02670.
- NADP+ + L-proline ⇌ 1-Pyrroline-5-carboxylate + 2 H+ + NADPH in the cytosol. L-ProlineNADP+ 5-oxidoreductase (EC 1.5.1.2), encoded by WP_001391111.1 or EC180600_RS03665.
- NAD+ + L-proline → 1-Pyrroline-5-carboxylate + 2 H+ + NADH in the cytosol. L-ProlineNAD+ 5-Oxidoreductase (EC 1.5.1.2, 1.5.99.8), encoded by EC180600_RS03665 or WP_001391111.1.
- FAD + L-proline → 1-Pyrroline-5-carboxylate + FADH2 + H+ in the cytosol. Proline Dehydrogenase (EC 1.5.-.-, 1.5.99.8), encoded by EC180600_RS07045.
- trans-4-hydroxy-L-proline + FAD ⇌ L-1-Pyrroline-3-hydroxy-5-carboxylate + FADH2 + H+ in the cytosol. Proline dehydrogenase (trans-4-Hydroxy-L-proline) (EC 1.5.99.8), encoded by EC180600_RS07045.
- Glutathionylspermidine + H2O → Reduced glutathione + Spermidine in the cytosol. Glutathionylspermidine amidase (EC 3.5.1.78), encoded by EC180600_RS18195.
- ATP + Reduced glutathione + Spermidine → ADP + Glutathionylspermidine + H+ + phosphate in the cytosol. Glutathionylspermidine synthetase (EC 6.3.1.8), encoded by EC180600_RS18195.
- Acetyl-CoA + Spermidine → N(1)-acetylspermidinium(2+) + CoA + H+ in the cytosol. Spermidine acetyltransferase (EC 2.3.1.57), encoded by WP_001138581.1 or EC180600_RS10165.
- Acetyl-CoA + Spermidine → CoA + H+ + N(8)-acetylspermidinium(2+) in the cytosol. Spermidine acetyltransferase (N8) (EC 2.3.1.57, 2.6.1.29), encoded by WP_001138581.1 or EC180600_RS10165.

Genes: EC180600_RS03810, EC180600_RS03440, WP_001299008.1, EC180600_RS23155, WP_001295507.1, EC180600_RS17840, EC180600_RS14780, WP_000087298.1, WP_000098614.1, EC180600_RS09825, WP_001740426.1, 1116105.3.4558_7.peg, EC180600_RS02470, WP_000105566.1, EC180600_RS17850, EC180600_RS05205, EC180600_RS05210, EC180600_RS03005, WP_000130189.1, EC180600_RS06065, EC180600_RS23095, EC180600_RS14775, EC180600_RS01875, EC180600_RS24000, EC180600_RS17860, WP_001295380.1, WP_000978647.1, EC180600_RS22525, EC180600_RS14135, WP_001362692.1, EC180600_RS11030, EC180600_RS03375, WP_001361001.1, WP_001487008.1, EC180600_RS04315, WP_001362070.1, EC180600_RS08710, EC180600_RS11595, EC180600_RS06590, WP_000462687.1, 1116105.3.604.peg, EC180600_RS08845, EC180600_RS20250, WP_000799956.1, WP_001363239.1, 1116105.3.603.peg, EC180600_RS18195, WP_000096053.1, EC180600_RS02670, 1116105.3.4557_17.peg, WP_001391111.1, EC180600_RS03665, EC180600_RS07045, EC180600_RS23050, WP_001740838.1, EC180600_RS18670, WP_001583688.1, WP_001740468.1, EC180600_RS11020, WP_001581059.1, EC180600_RS11015, EC180600_RS11025, EC180600_RS11035, WP_001138581.1, EC180600_RS10165